# Biosynthesis of nucleotide sugars - Acinetobacter corruptisaponis
KEGG pathway acot01250
Organism: Acinetobacter corruptisaponis (Prokaryotes > Bacteria > other Gammaproteobacteria > Acinetobacter)
Projected from a reference pathway through KEGG orthologs, so not all of it need apply to this organism.
Only part of this genome's gene assignments is listed here.
Class: Pathway map

UDP-MurNAc biosynthesis, Fru-6P => UDP-MurNAc (module M00995, complete in this genome):
1) D-Fructose 6-phosphate => D-Glucosamine 6-phosphate. L-Glutamine + D-Fructose 6-phosphate <=> L-Glutamate + D-Glucosamine 6-phosphate (R00768, EC 2.6.1.16). Catalysed by glutamine---fructose-6-phosphate transaminase (isomerizing): glmS (QLH32_11290).
2) D-Glucosamine 6-phosphate => alpha-D-Glucosamine 1-phosphate. alpha-D-Glucosamine 1-phosphate <=> D-Glucosamine 6-phosphate (R02060, EC 5.4.2.10). Catalysed by phosphoglucosamine mutase: glmM (QLH32_11685).
3) alpha-D-Glucosamine 1-phosphate => N-Acetyl-alpha-D-glucosamine 1-phosphate. Acetyl-CoA + alpha-D-Glucosamine 1-phosphate <=> CoA + N-Acetyl-alpha-D-glucosamine 1-phosphate (R05332, EC 2.3.1.157). Catalysed by bifunctional UDP-N-acetylglucosamine pyrophosphorylase / glucosamine-1-phosphate N-acetyltransferase: glmU (QLH32_11295).
4) N-Acetyl-alpha-D-glucosamine 1-phosphate => UDP-N-acetyl-alpha-D-glucosamine. UTP + N-Acetyl-alpha-D-glucosamine 1-phosphate <=> Diphosphate + UDP-N-acetyl-alpha-D-glucosamine (R00416, EC 2.7.7.23). Catalysed by bifunctional UDP-N-acetylglucosamine pyrophosphorylase / glucosamine-1-phosphate N-acetyltransferase: glmU.
5) UDP-N-acetyl-alpha-D-glucosamine => UDP-N-acetyl-3-(1-carboxyvinyl)-D-glucosamine. Phosphoenolpyruvate + UDP-N-acetyl-alpha-D-glucosamine <=> UDP-N-acetyl-3-(1-carboxyvinyl)-D-glucosamine + Orthophosphate (R00660, EC 2.5.1.7). Catalysed by UDP-N-acetylglucosamine 1-carboxyvinyltransferase: murA (QLH32_14375).
6) UDP-N-acetyl-3-(1-carboxyvinyl)-D-glucosamine => UDP-N-acetylmuramate. UDP-N-acetylmuramate + NAD+ <=> UDP-N-acetyl-3-(1-carboxyvinyl)-D-glucosamine + NADH + H+ (R03191, EC 1.3.1.98). Catalysed by UDP-N-acetylmuramate dehydrogenase: murB (QLH32_02245). Alternatively: UDP-N-acetylmuramate + NADP+ <=> UDP-N-acetyl-3-(1-carboxyvinyl)-D-glucosamine + NADPH + H+ (R03192, EC 1.3.1.98). Catalysed by UDP-N-acetylmuramate dehydrogenase: murB.

dTDP-L-Rha biosynthesis, Glc-1P => dTDP-L-Rha (module M00793, complete in this genome):
1) D-Glucose 1-phosphate => dTDP-glucose. dTTP + D-Glucose 1-phosphate <=> Diphosphate + dTDP-glucose (R02328, EC 2.7.7.24). Catalysed by glucose-1-phosphate thymidylyltransferase: rfbA (QLH32_10500).
2) dTDP-glucose => dTDP-4-oxo-6-deoxy-D-glucose. dTDP-glucose <=> dTDP-4-oxo-6-deoxy-D-glucose + H2O (R06513, EC 4.2.1.46). Catalysed by dTDP-glucose 4,6-dehydratase: rfbB (QLH32_10510).
3) dTDP-4-oxo-6-deoxy-D-glucose <=> dTDP-4-dehydro-beta-L-rhamnose (R06514, EC 5.1.3.13). Catalysed by dTDP-4-dehydrorhamnose 3,5-epimerase: rfbC (QLH32_10495).
4) dTDP-4-dehydro-beta-L-rhamnose => dTDP-L-rhamnose. dTDP-L-rhamnose + NADP+ <=> dTDP-4-dehydro-beta-L-rhamnose + NADPH + H+ (R02777, EC 1.1.1.133). Catalysed by dTDP-4-dehydrorhamnose reductase: rfbD (QLH32_10505).

CMP-KDO biosynthesis, ribulose-5P => CMP-KDO (module M00063, complete in this genome):
1) D-Ribulose 5-phosphate => D-Arabinose 5-phosphate. Reaction R01530.
2) D-Arabinose 5-phosphate => 3-Deoxy-D-manno-octulosonate 8-phosphate. 3-Deoxy-D-manno-octulosonate 8-phosphate + Orthophosphate <=> Phosphoenolpyruvate + D-Arabinose 5-phosphate + H2O (R03254, EC 2.5.1.55). Catalysed by 2-dehydro-3-deoxyphosphooctonate aldolase (KDO 8-P synthase): kdsA (QLH32_01325), kdsA (QLH32_10285).
3) 3-Deoxy-D-manno-octulosonate 8-phosphate => 3-Deoxy-D-manno-octulosonate. 3-Deoxy-D-manno-octulosonate 8-phosphate + H2O <=> 3-Deoxy-D-manno-octulosonate + Orthophosphate (R03350, EC 3.1.3.45). Catalysed by 3-deoxy-D-manno-octulosonate 8-phosphate phosphatase (KDO 8-P phosphatase): QLH32_04360.
4) 3-Deoxy-D-manno-octulosonate => CMP-3-deoxy-D-manno-octulosonate. CTP + 3-Deoxy-D-manno-octulosonate <=> Diphosphate + CMP-3-deoxy-D-manno-octulosonate (R03351, EC 2.7.7.38). Catalysed by 3-deoxy-manno-octulosonate cytidylyltransferase (CMP-KDO synthetase): kdsB (QLH32_02860).

UDP-Glc biosynthesis, Glc => UDP-Glc (module M00549, partly present):
1) alpha-D-Glucose => alpha-D-Glucose 6-phosphate. Reaction R01786 or R02189.
2) alpha-D-Glucose 6-phosphate => D-Glucose 1-phosphate. D-Glucose 1-phosphate <=> alpha-D-Glucose 6-phosphate (R00959, EC 5.4.2.2). Catalysed by phosphomannomutase / phosphoglucomutase: QLH32_15505.
3) D-Glucose 1-phosphate => UDP-glucose. UTP + D-Glucose 1-phosphate <=> Diphosphate + UDP-glucose (R00289, EC 2.7.7.9). Catalysed by UTP--glucose-1-phosphate uridylyltransferase: galU (QLH32_10445).

UDP-GalNAcA biosynthesis, UDP-GlcNAc => UDP-GalNAcA (module M01036, partly present):
1) UDP-N-acetyl-alpha-D-glucosamine => UDP-N-acetyl-2-amino-2-deoxy-D-glucuronate. UDP-N-acetyl-alpha-D-glucosamine + 2 NAD+ + H2O <=> UDP-N-acetyl-2-amino-2-deoxy-D-glucuronate + 2 NADH + 2 H+ (R00421, EC 1.1.1.136). Catalysed by UDP-N-acetyl-D-glucosamine/UDP-N-acetyl-D-galactosamine dehydrogenase: tviB (QLH32_12545).
2) UDP-N-acetyl-2-amino-2-deoxy-D-glucuronate <=> UDP-N-acetyl-D-galactosaminuronic acid. Reaction R08706.
3) From the substrate of step 1: UDP-N-acetyl-alpha-D-glucosamine <=> UDP-N-acetyl-D-galactosamine. Reaction R00418.
4) UDP-N-acetyl-D-galactosamine => UDP-N-acetyl-D-galactosaminuronic acid. UDP-N-acetyl-D-galactosamine + 2 NAD+ + H2O <=> UDP-N-acetyl-D-galactosaminuronic acid + 2 NADH + 2 H+ (R06894, EC 1.1.1.-). Catalysed by UDP-N-acetyl-D-glucosamine/UDP-N-acetyl-D-galactosamine dehydrogenase: tviB.

Further reactions:
* D-Mannose 6-phosphate <=> D-Mannose 1-phosphate (R01818, EC 5.4.2.8). Catalysed by phosphomannomutase: QLH32_10425; phosphomannomutase / phosphoglucomutase: QLH32_15505.
* UDP-N-acetyl-alpha-D-glucosamine <=> UDP-N-acetyl-D-mannosamine (R00420, EC 5.1.3.14). Catalysed by UDP-N-acetylglucosamine 2-epimerase (non-hydrolysing): wecB (QLH32_06120).
* UDP-glucose <=> UDP-alpha-D-galactose (R00291, EC 5.1.3.2). Catalysed by UDP-glucose 4-epimerase: galE (QLH32_02075), galE (QLH32_10430).
* alpha-D-Glucose 6-phosphate <=> D-Fructose 6-phosphate (R13199, EC 5.3.1.9). Catalysed by glucose-6-phosphate isomerase: pgi (QLH32_10435).

Modules complete in this genome:
* CMP-KDO biosynthesis, ribulose-5P => CMP-KDO (M00063)
* dTDP-L-Rha biosynthesis, Glc-1P => dTDP-L-Rha (M00793)
* UDP-GlcNAc biosynthesis, prokaryotes, Fru-6P => UDP-GlcNAc (M00909)
* UDP-MurNAc biosynthesis, Fru-6P => UDP-MurNAc (M00995)
* UDP-Galf biosynthesis, UDP-Glc => UDP-Galf (M01004)
